Cardiolipin Biosynthesis CL(i-12:0/16:0/a-21:0/i-22:0) (SMP0315183)

Organism: Mus musculus
Category: Metabolite Pathway / Metabolic

Summary:
Cardiolipin (CL) is an important component of the inner mitochondrial membrane where it constitutes about 20% of the total lipid composition. It is essential for the optimal function of numerous enzymes that are involved in mitochondrial energy metabolism (Wikipedia). Cardiolipin biosynthesis occurs mainly in the mitochondria, but there also exists an alternative synthesis route for CDP-diacylglycerol that takes place in the endoplasmic reticulum. This second route may supplement this pathway. All membrane-localized enzymes are coloured dark green in the image. First, dihydroxyacetone phosphate (or glycerone phosphate) from glycolysis is used by the cytosolic enzyme glycerol-3-phosphate dehydrogenase [NAD(+)] to synthesize sn-glycerol 3-phosphate. Second, the mitochondrial outer membrane enzyme glycerol-3-phosphate acyltransferase esterifies an acyl-group to the sn-1 position of sn-glycerol 3-phosphate to form 1-acyl-sn-glycerol 3-phosphate (lysophosphatidic acid or LPA). Third, the enzyme 1-acyl-sn-glycerol-3-phosphate acyltransferase converts LPA into phosphatidic acid (PA or 1,2-diacyl-sn-glycerol 3-phosphate) by esterifying an acyl-group to the sn-2 position of the glycerol backbone. PA is then transferred to the inner mitochondrial membrane to continue cardiolipin synthesis. Fourth, magnesium-dependent phosphatidate cytidylyltransferase catalyzes the conversion of PA into CDP-diacylglycerol. Fifth, CDP-diacylglycerol--glycerol-3-phosphate 3-phosphatidyltransferase synthesizes phosphatidylglycerophosphate (PGP). Sixth, phosphatidylglycerophosphatase and protein-tyrosine phosphatase dephosphorylates PGP to form phosphatidylglycerol (PG). Last, cardiolipin synthase catalyzes the synthesis of cardiolipin by transferring a phosphatidyl group from a second CDP-diacylglycerol to PG. It requires a divalent metal cation cofactor.

References:
PMID 3027100, PMID 3755721, PMID 3015943, PMID 1721057, PMID 16682971, PMID 16141072